Sulfur metabolism in Lactococcus garvieae IPLA 31405
Subsystem of AGORA2 Lactococcus garvieae IPLA 31405, a genome-scale metabolic model of Lactococcus garvieae IPLA 31405, version 2.01. It holds 5 reactions and 9 genes.
Reactions are grouped by the subsystem they have in other AGORA2 strains.

reaction | equation | compartment | EC | gene rule | PMID
ACOASL: S-Alkyl-L-cysteine S-oxide alkyl-sulfenate-lyase | S-Alkyl-L-cysteine S-oxide <-> 2-aminoacrylic acid + Alkyl sulfenate | cytoplasm | - | Y7C_RS10115 | -
H2O2OR: thiol-containing-reductant:hydroperoxide oxidoreductase | 2 Aryl thiol + Hydroperoxide <-> H2O + alcohol + Oxidized thiol-containing reductant (R-S-S-R) | cytoplasm | - | WP_004257218.1 | -
MESAAOR: 2-mercaptoethanesulfonate,acetoacetate:NADP+ oxidoreductase | Acetoacetate + Coenzyme M + NADP+ <-> CO2 + NADPH + 2-(2-Oxopropylthio)ethanesulfonate | cytoplasm | - | WP_004258118.1 | -
TRDRr: Thioredoxin reductase (EC 1.8.1.9) | H+ + NADPH + Oxidized thioredoxin <-> NADP+ + Reduced thioredoxin | cytoplasm | 1.8.1.9 | Y7C_RS07920 or Y7C_RS08655 | -
TSULST: Thiosulfate thiol sulfurtransferase | 2 Reduced glutathione + thiosulfate(2-) <-> Oxidized glutathione + Hydrogen sulfide + Sulfite | cytoplasm | - | I6G86_RS04100 or Y7C_RS01910 or I6G86_RS04095 or WP_004259200.1 | -

Genes: Y7C_RS10115, WP_004257218.1, WP_004258118.1, Y7C_RS07920, Y7C_RS08655, I6G86_RS04100, Y7C_RS01910, I6G86_RS04095, WP_004259200.1